One subsystem of Lactobacillus plantarum strain SNU.Lp177 (Tjmoutinho/Lactobacillus), a genome-scale metabolic model of Lactiplantibacillus plantarum: 6 reactions and 1 gene.
The model file names no subsystems; reactions are grouped by the subsystem or pathway that their identifiers have in BiGG, VMH, KEGG or MetaCyc, so a group may be only a fragment of its pathway.

- 4-Coumaroyl-CoA + Pelargonin ⇌ CoA + Pelargonidin 3-O-beta-D-glucoside 5-O-(6-coumaroyl-beta-D-glucoside) in the cytosol. hydroxycinnamoyl-CoA:anthocyanidin 3,5-diglucoside 5-O-glucoside-6'''-O-hydroxycinnamoyltransferase (EC 2.3.1.153), encoded by 1590_._151_._peg_._1464.
- Caffeoyl-CoA + Cyanin ⇌ CoA + Cyanidin 3-glucoside 5-caffeoylglucoside in the cytosol. hydroxycinnamoyl-CoA:anthocyanidin 3,5-diglucoside 5-O-glucoside-6'''-O-hydroxycinnamoyltransferase (EC 2.3.1.153), encoded by 1590_._151_._peg_._1464.
- Caffeoyl-CoA + Delphin ⇌ CoA + Delphinidin 3-glucoside 5-caffoyl-glucoside in the cytosol. hydroxycinnamoyl-CoA:anthocyanidin 3,5-diglucoside 5-O-glucoside-6'''-O-hydroxycinnamoyltransferase (EC 2.3.1.153), encoded by 1590_._151_._peg_._1464.
- 4-Coumaroyl-CoA + Delphin ⇌ CoA + Delphinidin 3-O-beta-D-glucoside 5-O-(6-coumaroyl-beta-D-glucoside) in the cytosol. hydroxycinnamoyl-CoA:anthocyanidin 3,5-diglucoside 5-O-glucoside-6'''-O-hydroxycinnamoyltransferase (EC 2.3.1.153), encoded by 1590_._151_._peg_._1464.
- Caffeoyl-CoA + Pelargonin ⇌ CoA + Pelargonidin 3-glucoside 5-caffeoylglucoside in the cytosol. hydroxycinnamoyl-CoA:anthocyanidin 3,5-diglucoside 5-O-glucoside-6'''-O-hydroxycinnamoyltransferase (EC 2.3.1.153), encoded by 1590_._151_._peg_._1464.
- 4-Coumaroyl-CoA + Cyanin ⇌ CoA + Cyanidin 3-O-beta-D-glucoside 5-O-(6-coumaroyl-beta-D-glucoside) in the cytosol. hydroxycinnamoyl-CoA:anthocyanidin 3,5-diglucoside 5-O-glucoside-6'''-O-hydroxycinnamoyltransferase (EC 2.3.1.153), encoded by 1590_._151_._peg_._1464.

Subsystem: Anthocyanin biosynthesis